Histidine metabolism in an organism or community that the file does not name
Subsystem of Tepidimicrobiaceae_MAG_06_testmultiplegenomes (TheMEMOLab/SalmonMicrobialGenomeAtlas_SMGA), a genome-scale metabolic model of an organism or community that the file does not name. It holds 4 reactions and 6 genes.
The model file names no subsystems; reactions are grouped by the subsystem or pathway that their identifiers have in BiGG, VMH, KEGG or MetaCyc, so a group may be only a fragment of its pathway.

- L-Histidine → Ammonium + Urocanate in the cytosol. L histidine ammonia lyase urocanate forming (EC 4.3.1.3), encoded by Tepidimicrobiaceae_MAG_06__testmultiplegenomes.RAST.CDS.1632.
- H+ + 4-Imidazolone-5-propanoate ⇌ H2O + Urocanate in the cytosol. 4 5 Dihydro 4 oxo 5 imidazolepropanoate hydro lyase (EC 4.2.1.49), encoded by Tepidimicrobiaceae_MAG_06__testmultiplegenomes.RAST.CDS.1633.
- L-Glutamate + 5-Formiminotetrahydrofolate ⇌ 5,6,7,8-Tetrahydrofolate + N-Formimidoyl-L-glutamate in the cytosol. 5 Formiminotetrahydrofolate L glutamate N formiminotransferase (EC 2.1.2.5), encoded by (Tepidimicrobiaceae_MAG_06__testmultiplegenomes.RAST.CDS.27 or Tepidimicrobiaceae_MAG_06__testmultiplegenomes.RAST.CDS.685) or (Tepidimicrobiaceae_MAG_06__testmultiplegenomes.RAST.CDS.27 or Tepidimicrobiaceae_MAG_06__testmultiplegenomes.RAST.CDS.685).
- H2O + H+ + 4-Imidazolone-5-propanoate → N-Formimidoyl-L-glutamate in the cytosol. 4 imidazolone 5 propanoate amidohydrolase (EC 3.5.2.7), encoded by Tepidimicrobiaceae_MAG_06__testmultiplegenomes.RAST.CDS.28 or Tepidimicrobiaceae_MAG_06__testmultiplegenomes.RAST.CDS.1115.